One subsystem of 2702.172 (emmamglass/bacterialvaginosis_interactions), a genome-scale metabolic model of Gardnerella vaginalis: 4 reactions and 4 genes.
The model file names no subsystems; reactions are grouped by the subsystem or pathway that their identifiers have in BiGG, VMH, KEGG or MetaCyc, so a group may be only a fragment of its pathway.
Identifiers like gvg:HMPREF0421_20976 are KEGG genes, often of other species, which seem to stand in for this genome's matching genes.

reaction | equation | compartment | EC | gene rule | PMID
NTP:pyruvate O2-phosphotransferase | NTP + Pyruvate <-> NDP + Phosphoenolpyruvate + H+ | cytosol | 2.7.1.40 | gvg:HMPREF0421_20976 | -
Phosphoenolpyruvate Carboxylase | H2O + CO2 + Phosphoenolpyruvate <-> Phosphate + Oxaloacetate + H+ | cytosol | 4.1.1.31 | gvh:HMPREF9231_0029 | -
Pyruvate Formate Lyase | CoA + Pyruvate <-> Acetyl-CoA + Formate | cytosol | 2.3.1.54 | gvg:HMPREF0421_20633 | -
Glyoxalase Ii | (R)-S-Lactoylglutathione + H2O <-> GSH + D-Lactate + H+ | cytosol | 3.1.2.6 | hde:HDEF_2129 | -

Genes: gvg:HMPREF0421_20976, gvg:HMPREF0421_20633, hde:HDEF_2129, gvh:HMPREF9231_0029

Subsystem: Pyruvate metabolism